CoA synthesis in Klebsiella pneumoniae subsp pneumoniae KPNIH12
Subsystem of AGORA2 Klebsiella pneumoniae subsp pneumoniae KPNIH12, a genome-scale metabolic model of Klebsiella pneumoniae subsp pneumoniae KPNIH12, version 2.01. It holds 13 reactions and 12 genes.
Reactions are grouped by the subsystem they have in other AGORA2 strains.

1. ATP:Pantothenate 4-Phosphotransferase (r0578), EC 2.7.1.33
   ATP + pantetheine <-> ADP + H+ + Pantetheine 4-phosphate  (cytoplasm)
   Genes: 1128946.3.5494_7.peg

2. Phosphopantetheine Adenylyltransferase (Ec 2.7.7.3) (PTPAT)
   ATP + H+ + Pantetheine 4-phosphate -> Dephospho-CoA + Diphosphate  (cytoplasm)
   Genes: 1128946.3.4139_15.peg

3. Dephospho Coenzyme A Kinase (DPCOAK), EC 2.7.1.24
   ATP + Dephospho-CoA -> ADP + CoA + H+  (cytoplasm)
   Genes: 1128946.3.2218_12.peg

4. 2 dehydropantoate formaldehyde lyase 3 methyl 2 oxobutanoate forming (2DHPL)
   2-Dehydropantoate <-> 3-methyl-2-oxobutanoate + formaldehyde  (cytoplasm)
   Genes: KPNIH12_RS03630

5. 3-methyl-2-oxobutanoate hydroxymethyltransferase (MOHMT), EC 2.1.2.11
   3-methyl-2-oxobutanoate + H2O + 5,10-Methylenetetrahydrofolate -> 2-Dehydropantoate + 5,6,7,8-Tetrahydrofolate  (cytoplasm)
   Genes: 1128946.3.3872.peg

6. 2-dehydropantoate 2-reductase (DPR), EC 1.1.1.169
   2-Dehydropantoate + H+ + NADPH -> NADP+ + (R)-Pantoate  (cytoplasm)
   Genes: 1128946.3.3057.peg or 1128946.3.811.peg

7. pantothenate synthase (PANTS), EC 6.3.2.1
   beta-alanine + ATP + (R)-Pantoate -> AMP + H+ + (R)-Pantothenate + Diphosphate  (cytoplasm)
   Genes: 1128946.3.3871.peg

8. Pantothenate Kinase (PNTK), EC 2.7.1.33
   ATP + (R)-Pantothenate -> D-4-Phosphopantothenate + ADP + H+  (cytoplasm)
   Genes: 1128946.3.5494_7.peg

9. Phosphopantothenate-Cysteine Ligase (PPNCL3), EC 6.3.2.-, 6.3.2.5
   D-4-Phosphopantothenate + ATP + L-cysteine -> N-((R)-4-Phosphopantothenoyl)-L-cysteine + AMP + H+ + Diphosphate  (cytoplasm)
   Genes: KPNIH12_RS07560

10. Phosphopantothenoylcysteine Decarboxylase (PPCDC), EC 4.1.1.36
   N-((R)-4-Phosphopantothenoyl)-L-cysteine + H+ -> CO2 + Pantetheine 4-phosphate  (cytoplasm)
   Genes: 1128946.3.4134.peg

11. (R)-4-Phosphopantothenate:L-Cysteine Ligase Ec:6.3.2.5 (r0671)
   D-4-Phosphopantothenate + CTP + L-cysteine -> N-((R)-4-Phosphopantothenoyl)-L-cysteine + CMP + H+ + Diphosphate  (cytoplasm)
   Genes: 1128946.3.4134.peg

12. acyl-carrier protein synthase (ACPS1), EC 2.7.8.7
   apoprotein + CoA -> acyl carrier protein + H+ + adenosine 3,5-bismonophosphate(4-)  (cytoplasm)
   Genes: KPNIH12_RS07715

13. [acyl-carrier-protein] phosphodiesterase (ACPpds), EC 3.1.4.14
   acyl carrier protein + H2O -> apoprotein + H+ + Pantetheine 4-phosphate  (cytoplasm)
   Genes: KPNIH12_RS23375

Genes: KPNIH12_RS03630, KPNIH12_RS07715, KPNIH12_RS23375, 1128946.3.2218_12.peg, 1128946.3.3057.peg, 1128946.3.811.peg, 1128946.3.3872.peg, 1128946.3.3871.peg, 1128946.3.5494_7.peg, 1128946.3.4134.peg, KPNIH12_RS07560, 1128946.3.4139_15.peg